A KEGG organism pathway
Organism: Klebsiella pneumoniae Kp52.145 (Prokaryotes > Bacteria > Enterobacteria > Klebsiella)
Projected from a reference pathway through KEGG orthologs, so not all of it need apply to this organism.

## Reaction sequence 1
1. Putrescine => gamma-L-Glutamylputrescine. ATP + L-Glutamate + Putrescine <=> ADP + Orthophosphate + gamma-L-Glutamylputrescine (R07414, EC 6.3.1.11). Catalysed by gamma-glutamylputrescine synthase: puuA (BN49_2109).
2. gamma-L-Glutamylputrescine => gamma-Glutamyl-gamma-aminobutyraldehyde. gamma-L-Glutamylputrescine + H2O + Oxygen <=> gamma-Glutamyl-gamma-aminobutyraldehyde + Ammonia + Hydrogen peroxide (R07415, EC 1.4.3.-). Catalysed by gamma-glutamylputrescine oxidase: unnamed protein product (BN49_1583), puuB (BN49_2105).
3. gamma-Glutamyl-gamma-aminobutyraldehyde => 4-(L-gamma-Glutamylamino)butanoate. gamma-Glutamyl-gamma-aminobutyraldehyde + NAD+ + H2O <=> 4-(L-gamma-Glutamylamino)butanoate + NADH + H+ (R07417, EC 1.2.1.99). Catalysed by 4-(gamma-glutamylamino)butanal dehydrogenase: puuC (BN49_2106). Alternatively: gamma-Glutamyl-gamma-aminobutyraldehyde + NADP+ + H2O <=> 4-(L-gamma-Glutamylamino)butanoate + NADPH + H+ (R07418, EC 1.2.1.99). Catalysed by 4-(gamma-glutamylamino)butanal dehydrogenase: puuC.
4. 4-(L-gamma-Glutamylamino)butanoate => 4-Aminobutanoate. 4-(L-gamma-Glutamylamino)butanoate + H2O <=> 4-Aminobutanoate + L-Glutamate (R07419, EC 3.5.1.94). Catalysed by gamma-glutamyl-gamma-aminobutyrate hydrolase: puuD (BN49_2108).

## Reaction sequence 2
1. L-Arginine => N2-Succinyl-L-arginine. Succinyl-CoA + L-Arginine <=> CoA + N2-Succinyl-L-arginine (R00832, EC 2.3.1.109). Catalysed by arginine N-succinyltransferase: astA2 (BN49_2556), astA (BN49_2357).
2. N2-Succinyl-L-arginine => N2-Succinyl-L-ornithine. N2-Succinyl-L-arginine + 2 H2O <=> N2-Succinyl-L-ornithine + CO2 + 2 Ammonia (R04189, EC 3.5.3.23). Catalysed by succinylarginine dihydrolase: astB2 (BN49_2558), astB (BN49_2359).
3. N2-Succinyl-L-ornithine => N-Succinyl-L-glutamate 5-semialdehyde. N2-Succinyl-L-ornithine + 2-Oxoglutarate <=> N-Succinyl-L-glutamate 5-semialdehyde + L-Glutamate (R04217, EC 2.6.1.81). Catalysed by succinylornithine aminotransferase: astC2 (BN49_2555), astC (BN49_2356).
4. N-Succinyl-L-glutamate 5-semialdehyde => N-Succinyl-L-glutamate. N-Succinyl-L-glutamate 5-semialdehyde + NAD+ + H2O <=> N-Succinyl-L-glutamate + NADH + H+ (R05049, EC 1.2.1.71). Catalysed by succinylglutamic semialdehyde dehydrogenase: astD2 (BN49_2557), astD (BN49_2358).
5. N-Succinyl-L-glutamate => L-Glutamate. N-Succinyl-L-glutamate + H2O <=> L-Glutamate + Succinate (R00411, EC 3.5.1.96). Catalysed by succinylglutamate desuccinylase: astE (BN49_2559), unnamed protein product (BN49_2360).

## Reaction sequence 3
1. L-Arginine => Agmatine. L-Arginine <=> Agmatine + CO2 (R00566, EC 4.1.1.19). Catalysed by arginine decarboxylase: speA (BN49_0729).
2. Agmatine => Putrescine. Agmatine + H2O <=> Putrescine + Urea (R01157, EC 3.5.3.11). Catalysed by agmatinase: speB (BN49_0730).
3. New starting compound: S-Adenosyl-L-methionine => S-Adenosylmethioninamine. S-Adenosyl-L-methionine + H+ <=> S-Adenosylmethioninamine + CO2 (R00178, EC 4.1.1.50). Catalysed by S-adenosylmethionine decarboxylase: speD (BN49_4214).
4. S-Adenosylmethioninamine + Putrescine => Spermidine. S-Adenosylmethioninamine + Putrescine <=> 5'-Methylthioadenosine + Spermidine (R01920, EC 2.5.1.16). Catalysed by spermidine synthase: speE (BN49_4213).

## Reaction sequence 4
1. L-Glutamate => L-Glutamyl 5-phosphate. ATP + L-Glutamate <=> ADP + L-Glutamyl 5-phosphate (R00239, EC 2.7.2.11). Catalysed by glutamate 5-kinase: proB (BN49_1252).
2. L-Glutamyl 5-phosphate => L-Glutamate 5-semialdehyde. L-Glutamate 5-semialdehyde + Orthophosphate + NADP+ <=> L-Glutamyl 5-phosphate + NADPH + H+ (R03313, EC 1.2.1.41). Catalysed by glutamate-5-semialdehyde dehydrogenase: proA (BN49_1251).
3. L-Glutamate 5-semialdehyde <=> (S)-1-Pyrroline-5-carboxylate. L-Glutamate 5-semialdehyde <=> (S)-1-Pyrroline-5-carboxylate + H2O (R03314). Non-enzymatic.
4. (S)-1-Pyrroline-5-carboxylate <=> L-Proline. L-Proline + NADP+ <=> (S)-1-Pyrroline-5-carboxylate + NADPH + H+ (R01251, EC 1.5.1.2). Catalysed by pyrroline-5-carboxylate reductase: proC (BN49_1303).

## Reaction sequence 5
1. L-Arginine => L-Ornithine. L-Arginine + H2O <=> L-Ornithine + Urea (R00551, EC 3.5.3.1). Catalysed by arginase: unnamed protein product (BN49_2142).
2. L-Ornithine => Putrescine. L-Ornithine <=> Putrescine + CO2 (R00670, EC 4.1.1.17). Catalysed by ornithine decarboxylase: speC (BN49_0702).

## Reaction sequence 6
1. L-Proline => (S)-1-Pyrroline-5-carboxylate. L-Proline + Quinone <=> (S)-1-Pyrroline-5-carboxylate + Hydroquinone (R01253, EC 1.5.5.2). Catalysed by RHH-type transcriptional regulator, proline utilization regulon repressor / proline dehydrogenase / delta 1-pyrroline-5-carboxylate dehydrogenase: putA (BN49_2130).
2. (S)-1-Pyrroline-5-carboxylate <=> L-Glutamate 5-semialdehyde. L-Glutamate 5-semialdehyde <=> (S)-1-Pyrroline-5-carboxylate + H2O (R03314). Non-enzymatic.
3. L-Glutamate 5-semialdehyde => L-Glutamate. L-Glutamate 5-semialdehyde + NADP+ + H2O <=> L-Glutamate + NADPH + H+ (R13148, EC 1.2.1.88). Catalysed by RHH-type transcriptional regulator, proline utilization regulon repressor / proline dehydrogenase / delta 1-pyrroline-5-carboxylate dehydrogenase: putA.

## Further reactions
* (S)-1-Pyrroline-5-carboxylate <=> L-Proline. L-Proline + NAD+ <=> (S)-1-Pyrroline-5-carboxylate + NADH + H+ (R01248, EC 1.5.1.2). Catalysed by pyrroline-5-carboxylate reductase: proC.
* 4-Guanidinobutanamide => 4-Guanidinobutanoate. 4-Guanidinobutanamide + H2O <=> 4-Guanidinobutanoate + Ammonia (R03180, EC 3.5.1.4). Catalysed by amidase: clbL (BN49_3619).
* 4-Guanidinobutanoate <=> 4-Aminobutanoate. 4-Guanidinobutanoate + H2O <=> 4-Aminobutanoate + Urea (R01990, EC 3.5.3.7). Catalysed by guanidinobutyrase: unnamed protein product (BN49_1149).
* 4-Aminobutyraldehyde => 4-Aminobutanoate. 4-Aminobutyraldehyde + NAD+ + H2O <=> 4-Aminobutanoate + NADH + H+ (R02549, EC 1.2.1.19). Catalysed by aminobutyraldehyde dehydrogenase: prr (BN49_3019).
* Putrescine => N-Acetylputrescine. Acetyl-CoA + Putrescine <=> CoA + N-Acetylputrescine (R01154, EC 2.3.1.57). Catalysed by diamine N-acetyltransferase: speG (BN49_2693).
* Putrescine => 4-Aminobutyraldehyde. Putrescine + 2-Oxoglutarate <=> 4-Aminobutyraldehyde + L-Glutamate (R01155, EC 2.6.1.82). Catalysed by putrescine aminotransferase: patA (BN49_0606).
* Creatinine <=> Creatine. Creatinine + H2O <=> Creatine (R01884, EC 3.5.2.10). Catalysed by creatinine amidohydrolase: unnamed protein product (BN49_3139).
* Creatinine => N-Methylhydantoin. Creatinine + H2O <=> N-Methylhydantoin + Ammonia (R02922, EC 3.5.4.21). Catalysed by cytosine/creatinine deaminase: codA (BN49_1689), unnamed protein product (BN49_0366), unnamed protein product (BN49_3137).
* L-Glutamate 5-semialdehyde => L-Glutamate. L-Glutamate 5-semialdehyde + NAD+ + H2O <=> L-Glutamate + NADH + H+ (R00245, EC 1.2.1.88). Catalysed by RHH-type transcriptional regulator, proline utilization regulon repressor / proline dehydrogenase / delta 1-pyrroline-5-carboxylate dehydrogenase: putA.
* (S)-1-Pyrroline-5-carboxylate => L-Glutamate. (S)-1-Pyrroline-5-carboxylate + NAD+ + 2 H2O <=> L-Glutamate + NADH + H+ (R00707, EC 1.2.1.88). Catalysed by RHH-type transcriptional regulator, proline utilization regulon repressor / proline dehydrogenase / delta 1-pyrroline-5-carboxylate dehydrogenase: putA.
* L-1-Pyrroline-3-hydroxy-5-carboxylate => Hydroxyproline. Hydroxyproline + NAD+ <=> L-1-Pyrroline-3-hydroxy-5-carboxylate + NADH + H+ (R03291, EC 1.5.1.2). Catalysed by pyrroline-5-carboxylate reductase: proC.
* L-1-Pyrroline-3-hydroxy-5-carboxylate => Hydroxyproline. Hydroxyproline + NADP+ <=> L-1-Pyrroline-3-hydroxy-5-carboxylate + NADPH + H+ (R03293, EC 1.5.1.2). Catalysed by pyrroline-5-carboxylate reductase: proC.
* L-4-Hydroxyglutamate semialdehyde => L-erythro-4-Hydroxyglutamate. L-erythro-4-Hydroxyglutamate + NADH + H+ <=> L-4-Hydroxyglutamate semialdehyde + NAD+ + H2O (R05051, EC 1.2.1.88). Catalysed by RHH-type transcriptional regulator, proline utilization regulon repressor / proline dehydrogenase / delta 1-pyrroline-5-carboxylate dehydrogenase: putA.
* L-erythro-4-Hydroxyglutamate => (4R)-4-Hydroxy-2-oxoglutarate. L-erythro-4-Hydroxyglutamate + 2-Oxoglutarate <=> (4R)-4-Hydroxy-2-oxoglutarate + L-Glutamate (R05052, EC 2.6.1.1). Catalysed by aspartate aminotransferase: unnamed protein product (BN49_1243); aspartate aminotransferase: aspC (BN49_2054).
* L-1-Pyrroline-3-hydroxy-5-carboxylate => L-erythro-4-Hydroxyglutamate. L-1-Pyrroline-3-hydroxy-5-carboxylate + NAD+ + 2 H2O <=> L-erythro-4-Hydroxyglutamate + NADH + H+ (R04444, EC 1.2.1.88). Catalysed by RHH-type transcriptional regulator, proline utilization regulon repressor / proline dehydrogenase / delta 1-pyrroline-5-carboxylate dehydrogenase: putA.
* L-1-Pyrroline-3-hydroxy-5-carboxylate => L-erythro-4-Hydroxyglutamate. L-1-Pyrroline-3-hydroxy-5-carboxylate + NADP+ + 2 H2O <=> L-erythro-4-Hydroxyglutamate + NADPH + H+ (R04445, EC 1.2.1.88). Catalysed by RHH-type transcriptional regulator, proline utilization regulon repressor / proline dehydrogenase / delta 1-pyrroline-5-carboxylate dehydrogenase: putA.

The pathway described above: Arginine and proline metabolism - Klebsiella pneumoniae Kp52.145
KEGG pathway kpnk00330
Class: Metabolism > Amino acid metabolism

## Modules complete in this genome
* Polyamine biosynthesis, arginine => ornithine => putrescine (M00134)
* Polyamine biosynthesis, arginine => agmatine => putrescine => spermidine (M00133)
* GABA biosynthesis, prokaryotes, putrescine => GABA (M00136)
* Proline biosynthesis, glutamate => proline (M00015)
* Arginine succinyltransferase pathway, arginine => glutamate (M00879)
* Proline degradation, proline => glutamate (M00970)
